Biosynthesis of nucleotide sugars - Microbacterium sp. PAMC 28756
KEGG pathway mip01250
Organism: Microbacterium sp. PAMC 28756 (Prokaryotes > Bacteria > Actinomycetota > Microbacterium)
Genes are placed on KEGG's reference pathway by orthology. The organism may not use every step.
Class: Pathway map

## UDP-MurNAc biosynthesis, Fru-6P => UDP-MurNAc (module M00995, complete in this genome)
1. D-Fructose 6-phosphate => D-Glucosamine 6-phosphate. L-Glutamine + D-Fructose 6-phosphate <=> L-Glutamate + D-Glucosamine 6-phosphate (R00768, EC 2.6.1.16). Catalysed by glutamine---fructose-6-phosphate transaminase (isomerizing): AXH82_10490.
2. D-Glucosamine 6-phosphate => alpha-D-Glucosamine 1-phosphate. alpha-D-Glucosamine 1-phosphate <=> D-Glucosamine 6-phosphate (R02060, EC 5.4.2.10). Catalysed by phosphoglucosamine mutase: AXH82_10470.
3. alpha-D-Glucosamine 1-phosphate => N-Acetyl-alpha-D-glucosamine 1-phosphate. Acetyl-CoA + alpha-D-Glucosamine 1-phosphate <=> CoA + N-Acetyl-alpha-D-glucosamine 1-phosphate (R05332, EC 2.3.1.157). Catalysed by bifunctional UDP-N-acetylglucosamine pyrophosphorylase / glucosamine-1-phosphate N-acetyltransferase: glmU (AXH82_00950).
4. N-Acetyl-alpha-D-glucosamine 1-phosphate => UDP-N-acetyl-alpha-D-glucosamine. UTP + N-Acetyl-alpha-D-glucosamine 1-phosphate <=> Diphosphate + UDP-N-acetyl-alpha-D-glucosamine (R00416, EC 2.7.7.23). Catalysed by bifunctional UDP-N-acetylglucosamine pyrophosphorylase / glucosamine-1-phosphate N-acetyltransferase: glmU.
5. UDP-N-acetyl-alpha-D-glucosamine => UDP-N-acetyl-3-(1-carboxyvinyl)-D-glucosamine. Phosphoenolpyruvate + UDP-N-acetyl-alpha-D-glucosamine <=> UDP-N-acetyl-3-(1-carboxyvinyl)-D-glucosamine + Orthophosphate (R00660, EC 2.5.1.7). Catalysed by UDP-N-acetylglucosamine 1-carboxyvinyltransferase: AXH82_14020.
6. UDP-N-acetyl-3-(1-carboxyvinyl)-D-glucosamine => UDP-N-acetylmuramate. UDP-N-acetylmuramate + NAD+ <=> UDP-N-acetyl-3-(1-carboxyvinyl)-D-glucosamine + NADH + H+ (R03191, EC 1.3.1.98). Catalysed by UDP-N-acetylmuramate dehydrogenase: AXH82_02775. Alternatively: UDP-N-acetylmuramate + NADP+ <=> UDP-N-acetyl-3-(1-carboxyvinyl)-D-glucosamine + NADPH + H+ (R03192, EC 1.3.1.98). Catalysed by UDP-N-acetylmuramate dehydrogenase: AXH82_02775.

## UDP-Glc biosynthesis, Glc => UDP-Glc (module M00549, complete in this genome)
1. alpha-D-Glucose => alpha-D-Glucose 6-phosphate. ATP + alpha-D-Glucose <=> ADP + alpha-D-Glucose 6-phosphate (R01786, EC 2.7.1.2). Catalysed by glucokinase: AXH82_04925; glucokinase: AXH82_06080, AXH82_07500, AXH82_08160, AXH82_11075, AXH82_13835. Alternatively: Polyphosphate + alpha-D-Glucose <=> Polyphosphate + alpha-D-Glucose 6-phosphate (R02189, EC 2.7.1.63). Catalysed by polyphosphate glucokinase: AXH82_15555.
2. alpha-D-Glucose 6-phosphate => D-Glucose 1-phosphate. D-Glucose 1-phosphate <=> alpha-D-Glucose 6-phosphate (R00959, EC 5.4.2.2). Catalysed by phosphoglucomutase: AXH82_04035.
3. D-Glucose 1-phosphate => UDP-glucose. UTP + D-Glucose 1-phosphate <=> Diphosphate + UDP-glucose (R00289, EC 2.7.7.9). Catalysed by UTP--glucose-1-phosphate uridylyltransferase: AXH82_01350.

## dTDP-L-Rha biosynthesis, Glc-1P => dTDP-L-Rha (module M00793, complete in this genome)
1. D-Glucose 1-phosphate => dTDP-glucose. dTTP + D-Glucose 1-phosphate <=> Diphosphate + dTDP-glucose (R02328, EC 2.7.7.24). Catalysed by glucose-1-phosphate thymidylyltransferase: AXH82_12490.
2. dTDP-glucose => dTDP-4-oxo-6-deoxy-D-glucose. dTDP-glucose <=> dTDP-4-oxo-6-deoxy-D-glucose + H2O (R06513, EC 4.2.1.46). Catalysed by dTDP-glucose 4,6-dehydratase: AXH82_12485.
3. dTDP-4-oxo-6-deoxy-D-glucose <=> dTDP-4-dehydro-beta-L-rhamnose (R06514, EC 5.1.3.13). Catalysed by dTDP-4-dehydrorhamnose 3,5-epimerase/reductase: AXH82_12480.
4. dTDP-4-dehydro-beta-L-rhamnose => dTDP-L-rhamnose. dTDP-L-rhamnose + NADP+ <=> dTDP-4-dehydro-beta-L-rhamnose + NADPH + H+ (R02777, EC 1.1.1.133). Catalysed by dTDP-4-dehydrorhamnose 3,5-epimerase/reductase: AXH82_12480.

## GDP-Man biosynthesis, Fru-6P => GDP-Man (module M01000, complete in this genome)
1. D-Fructose 6-phosphate <=> D-Mannose 6-phosphate. D-Mannose 6-phosphate <=> D-Fructose 6-phosphate (R00772, EC 5.3.1.8). Catalysed by mannose-6-phosphate isomerase: AXH82_12580.
2. D-Mannose 6-phosphate <=> D-Mannose 1-phosphate (R01818, EC 5.4.2.8). Catalysed by phosphomannomutase: AXH82_00735.
3. D-Mannose 1-phosphate => GDP-mannose. GTP + D-Mannose 1-phosphate <=> Diphosphate + GDP-mannose (R00885, EC 2.7.7.13). Catalysed by mannose-1-phosphate guanylyltransferase: AXH82_00830.

## UDP-Gal biosynthesis, Gal => UDP-Gal (module M00554, complete in this genome)
1. alpha-D-Galactose => alpha-D-Galactose 1-phosphate. ATP + alpha-D-Galactose <=> ADP + alpha-D-Galactose 1-phosphate (R01092, EC 2.7.1.6). Catalysed by galactokinase: AXH82_04115.
2. alpha-D-Galactose 1-phosphate => UDP-alpha-D-galactose. UDP-glucose + alpha-D-Galactose 1-phosphate <=> D-Glucose 1-phosphate + UDP-alpha-D-galactose (R00955, EC 2.7.7.12). Catalysed by UDPglucose--hexose-1-phosphate uridylyltransferase: AXH82_04110.

## UDP-Galf biosynthesis, UDP-Glc => UDP-Galf (module M01004, complete in this genome)
1. UDP-glucose <=> UDP-alpha-D-galactose (R00291, EC 5.1.3.2). Catalysed by UDP-glucose 4-epimerase: AXH82_04120, AXH82_12565.
2. UDP-alpha-D-galactose <=> UDP-alpha-D-galactofuranose (R00505, EC 5.4.99.9). Catalysed by UDP-galactopyranose mutase: AXH82_12535.

## Further reactions
  1,6-Anhydro-N-acetyl-beta-muramate => N-Acetylmuramic acid 6-phosphate. ATP + 1,6-Anhydro-N-acetyl-beta-muramate + H2O <=> ADP + N-Acetylmuramic acid 6-phosphate (R12755, EC 2.7.1.170). Catalysed by anhydro-N-acetylmuramic acid kinase: AXH82_04885.
  UDP-glucose => UDP-glucuronate. UDP-glucose + H2O + 2 NAD+ <=> UDP-glucuronate + 2 NADH + 2 H+ (R00286, EC 1.1.1.22). Catalysed by UDPglucose 6-dehydrogenase: AXH82_12475, AXH82_13495.
  D-Glucose 1-phosphate => ADP-glucose. ATP + D-Glucose 1-phosphate <=> Diphosphate + ADP-glucose (R00948, EC 2.7.7.27). Catalysed by glucose-1-phosphate adenylyltransferase: AXH82_15690.
  alpha-D-Glucose 6-phosphate <=> D-Fructose 6-phosphate (R13199, EC 5.3.1.9). Catalysed by glucose-6-phosphate isomerase: AXH82_15835.
  UDP-L-arabinose <=> UDP-L-arabinofuranose (R09009, EC 5.4.99.9). Catalysed by UDP-galactopyranose mutase: AXH82_12535.
  D-Fructose => D-Fructose 6-phosphate. ATP + D-Fructose <=> ADP + D-Fructose 6-phosphate (R00760, EC 2.7.1.4). Catalysed by fructokinase: AXH82_10325.

## Modules complete in this genome
  UDP-Glc biosynthesis, Glc => UDP-Glc (M00549)
  UDP-Gal biosynthesis, Gal => UDP-Gal (M00554)
  dTDP-L-Rha biosynthesis, Glc-1P => dTDP-L-Rha (M00793)
  UDP-GlcNAc biosynthesis, prokaryotes, Fru-6P => UDP-GlcNAc (M00909)
  UDP-MurNAc biosynthesis, Fru-6P => UDP-MurNAc (M00995)
  UDP-Galf biosynthesis, UDP-Glc => UDP-Galf (M01004)
  GDP-Man biosynthesis, Fru-6P => GDP-Man (M01000)
